EMBL GEMs Ruminococcus flavefaciens MC2020: Pyrimidine metabolism
Organism: Ruminococcus flavefaciens MC2020
3 reactions and 3 genes.
The model file names no subsystems; reactions are grouped by the subsystem or pathway that their identifiers have in BiGG, VMH, KEGG or MetaCyc, so a group may be only a fragment of its pathway.

reaction | equation | compartment | EC | gene rule | PMID
DCMPDA: DCMP deaminase | DCMP + H+ + H2O <=> DUMP + Ammonium | cytosol | 3.5.4.12 | WP_031561419.1 | -
PYNP1: Pyrimidine-nucleoside phosphorylase (cytosine) | Cytosine + Alpha-D-Ribose 1-phosphate => Cytidine + Phosphate | cytosol | 2.4.2.2 | WP_037329144.1 | -
URIK3: Uridine kinase (ITP:Uridine) | ITP + Uridine => H+ + IDP + UMP | cytosol | 2.7.1.48 | WP_031562618.1 | -